Prokaryote_Universal (emmamglass/reconstructor): L-leucine degradation IV (Stickland reaction)
Organism: an organism or community that the file does not name
4 reactions.
The model file names no subsystems; reactions are grouped by the subsystem or pathway that their identifiers have in BiGG, VMH, KEGG or MetaCyc, so a group may be only a fragment of its pathway.

- NAD + 4-methylpentanoyl-CoA <-> NADH + H+ + 4-methylpent-2-enoyl-CoA in the cytosol. rxn40585_c (EC 1.3.1.44), no gene assigned.
- (2R)-2-hydroxy-4-methylpentanoyl-CoA(4-) <-> H2O + 4-methylpent-2-enoyl-CoA in the cytosol. rxn43902_c (EC 4.2.1.157), no gene assigned.
- D-2-Hydroxyisocaproate + 4-methylpentanoyl-CoA <-> (2R)-2-hydroxy-4-methylpentanoyl-CoA(4-) + 4,4-Dimethylbutanoate in the cytosol. rxn42773_c (EC 2.8.3.24), no gene assigned.
- NAD + D-2-Hydroxyisocaproate <-> NADH + H+ + 4MOP in the cytosol. rxn45233_c (EC 1.1.1.345), no gene assigned.